Lactobacillus_salivarius (ChildrenGutMicrobialGEMs): Exchange and demand reactions
Organism: Ligilactobacillus salivarius
98 reactions.

Boundary reactions, cyrosol, enters the system: Protein biosynthesis; DNA replication; RNA transcription.
Boundary reactions, cyrosol, both ways: 4-5-dihydroxy-2-3-pentanedione; glycogen(n-1); Biomass.
Boundary reactions, extracellular, both ways: met-L-ala-L; Ala-Leu; Mg; Gly-Cys; L-methionine R-oxide; Na+; L-Glutamate; CELB; Phosphate; H+; Gly-Tyr; Spermidine; Dulcose; D-Serine; L-Lysine; K+; Cys-Gly; ala-L-glu-L; L-Methionine; XAN; D-Glucose; gly-asp-L; D-Fructose; L-Malate; Glycerol-3-phosphate; Salicin; Glycine; Ala-His; Gly-Leu; ala-L-asp-L; L-Proline; D-Mannitol; Glycerol; Sorbitol; Ala-Gln; L-Valine; NH3; L-Glutamine; BET; HYXN; L-Serine; Fe2+; 2-Oxoglutarate; Cl-; BIOT; gly-glu-L; Mn2+; GLUM; Zn2+; Gly-Gln; L-Isoleucine; gly-asn-L; Cd2+; L-Methionine S-oxide; Hg2+; Sulfate; L-alanylglycine; N-Acetyl-D-glucosamine; Gly-Met; Uracil; Cu2+; Pb; TRHL; D-Mannose; Sucrose; D-Alanine; Gly-Phe; Urea; Putrescine; Maltose; ala-L-Thr-L; D-Methionine; gly-pro-L; Ursin; Riboflavin; L-Leucine; fe3; H2O; CO2; L-Arginine; L-Phenylalanine; L-Histidine; L-Tyrosine; H2O2; Ca2+; Palmitate; Co2+; ocdca; Propionate; L-Tryptophan; L-Cysteine.
Boundary reactions, extracellular, leaves the system: O2.